MetaCyc:NAD salvage pathway V (PNC V cycle) in Arabidopsis thaliana
Subsystem of Model Exported from COBRA Toolbox (emilpaulitz/PCM), a genome-scale metabolic model of Arabidopsis thaliana. It holds 4 reactions and 35 genes.

reaction | equation | compartment | EC | gene rule | PMID
R01268: nicotinamide amidohydrolase | H2O, water + H+, proton + Nicotinamide → Ammonia + Nicotinate | chloroplast | 3.5.1.19 | GRMZM2G022192_T01.CDS or GRMZM5G819320_T01.CDS or GRMZM2G022192_T03.CDS or GRMZM5G819320_T02.CDS or GRMZM2G022192_T02.CDS or GRMZM2G443495_T02.CDS or GRMZM2G053466_T07.CDS or GRMZM2G169087_T01.CDS or GRMZM2G117614_T01.CDS or GRMZM2G053466_T08.CDS or GRMZM2G117614_T04.CDS or GRMZM2G111309_T01.CDS or GRMZM2G053466_T04.CDS or GRMZM2G443495_T04.CDS or GRMZM2G443495_T05.CDS or GRMZM2G159542_T02.CDS or GRMZM2G117614_T03.CDS or GRMZM2G443495_T01.CDS or GRMZM2G053466_T03.CDS or GRMZM2G159542_T01.CDS or GRMZM2G053466_T01.CDS or GRMZM2G053466_T02.CDS or GRMZM2G103825_T01.CDS or GRMZM2G023023_T01.CDS or GRMZM2G053466_T06.CDS or GRMZM2G443495_T03.CDS or GRMZM2G117614_T02.CDS or GRMZM2G053466_T05.CDS | -
R01724: 5-phospho-alpha-D-ribose 1-diphosphate:nicotinate ligase (ADP, diphosphate-forming) | H2O, water + Adenosine 5-triphosphate + 5-Phosphoribosyl 1-pyrophosphate + Nicotinate → Adenosine 5-diphosphate + Orthophosphate + Diphosphate, Pyrophosphate + H+, proton + Nicotinic acid ribonucleotide | chloroplast | 6.3.4.21 | Potri.007G045400 or Potri.005G139800 | -
R03005: ATP:nicotinamide-nucleotide adenylyltransferase | Adenosine 5-triphosphate + H+, proton + Nicotinic acid ribonucleotide → Diphosphate, Pyrophosphate + Deamino-NAD+ | chloroplast | 2.7.7.1, 2.7.7.18 | Potri.005G032300 or Potri.013G021900 or Potri.T047200 | -
R00257: deamido-NAD+:L-glutamine amido-ligase (AMP-forming) | H2O, water + Adenosine 5-triphosphate + Glutamine + Deamino-NAD+ → NAD+ + Diphosphate, Pyrophosphate + Adenosine 5-monophosphate + Glutamate + H+, proton | chloroplast | 6.3.5.1 | Potri.003G143700 or Potri.001G087400 | -